L-histidine degradation III in an organism or community that the file does not name
Subsystem of filtered-Reactions.tbl (DriesClose/Validation-PaRMMoSaHN), a genome-scale metabolic model of an organism or community that the file does not name. It holds 3 reactions and 10 genes.

- L-Histidine -> NH3 + Urocanate in the cytosol. L-histidine ammonia-lyase (urocanate-forming) (EC 4.3.1.3), encoded by NOEMGP_00750 or NOEMGP_14320 or NOEMGP_14570 or NOEMGP_14590 or NOEMGP_16815.
- H2O + Urocanate -> H+ + 4-Imidazolone-5-propanoate in the cytosol. 4,5-Dihydro-4-oxo-5-imidazolepropanoate hydro-lyase (EC 4.2.1.49), encoded by NOEMGP_09955 or NOEMGP_14360 or NOEMGP_16805.
- H+ + H2O + 4-Imidazolone-5-propanoate -> N-Formimino-L-glutamate in the cytosol. 4-imidazolone-5-propanoate amidohydrolase (EC 3.5.2.7), encoded by NOEMGP_14355 or NOEMGP_16800.

Genes: NOEMGP_00750, NOEMGP_14320, NOEMGP_14570, NOEMGP_14590, NOEMGP_16815, NOEMGP_14355, NOEMGP_16800, NOEMGP_09955, NOEMGP_14360, NOEMGP_16805